Cardiolipin Biosynthesis CL(a-15:0/18:2(9Z,11Z)/i-24:0/25:0) (SMP0702304)

Organism: Rattus norvegicus
Category: Metabolite Pathway / Metabolic
Propagated by homology from SMP0242072

Description:
Cardiolipin (CL) is an important component of the inner mitochondrial membrane where it constitutes about 20% of the total lipid composition. It is essential for the optimal function of numerous enzymes that are involved in mitochondrial energy metabolism (Wikipedia). Cardiolipin biosynthesis occurs mainly in the mitochondria, but there also exists an alternative synthesis route for CDP-diacylglycerol that takes place in the endoplasmic reticulum. This second route may supplement this pathway. All membrane-localized enzymes are coloured dark green in the image. First, dihydroxyacetone phosphate (or glycerone phosphate) from glycolysis is used by the cytosolic enzyme glycerol-3-phosphate dehydrogenase [NAD(+)] to synthesize sn-glycerol 3-phosphate. Second, the mitochondrial outer membrane enzyme glycerol-3-phosphate acyltransferase esterifies an acyl-group to the sn-1 position of sn-glycerol 3-phosphate to form 1-acyl-sn-glycerol 3-phosphate (lysophosphatidic acid or LPA). Third, the enzyme 1-acyl-sn-glycerol-3-phosphate acyltransferase converts LPA into phosphatidic acid (PA or 1,2-diacyl-sn-glycerol 3-phosphate) by esterifying an acyl-group to the sn-2 position of the glycerol backbone. PA is then transferred to the inner mitochondrial membrane to continue cardiolipin synthesis. Fourth, magnesium-dependent phosphatidate cytidylyltransferase catalyzes the conversion of PA into CDP-diacylglycerol. Fifth, CDP-diacylglycerol--glycerol-3-phosphate 3-phosphatidyltransferase synthesizes phosphatidylglycerophosphate (PGP). Sixth, phosphatidylglycerophosphatase and protein-tyrosine phosphatase dephosphorylates PGP to form phosphatidylglycerol (PG). Last, cardiolipin synthase catalyzes the synthesis of cardiolipin by transferring a phosphatidyl group from a second CDP-diacylglycerol to PG. It requires a divalent metal cation cofactor.

References:
PMID 15057822, PMID 22673903, PMID 15489334, PMID 15632090